One subsystem of MAG4 (Sahak212/metabolic_models), a genome-scale metabolic model of an organism or community that the file does not name: 54 reactions and 13 genes.

1. (3R)-3-Hydroxybutanoyl-[acyl-carrier-protein] hydro-lyase, EC 4.2.1.59, 4.2.1.58, 4.2.1.60, 4.2.1.61
   (R)-3-Hydroxybutanoyl-[acyl-carrier protein] -> H2O + But-2-enoyl-[acyl-carrier protein]  (cytosol)
   Genes: contig_4_1415080_1414658

2. 3-hydroxyacyl-[acyl-carrier-protein] dehydratase (n-C4:0), EC 4.2.1.59, 4.2.1.58, 4.2.1.60, 4.2.1.61
   (R)-3-Hydroxyacyl-[acyl-carrier protein] <-> H2O + But-2-enoyl-[acyl-carrier protein]  (cytosol)
   Genes: contig_4_1415080_1414658

3. (3R)-3-Hydroxybutanoyl-[acyl-carrier-protein] hydro-lyase, EC 2.3.1.85, 2.3.1.86
   D-3-Hydroxyhexanoyl-[acp] <-> H2O + (2E)-Hexenoyl-[acp]  (cytosol)
   Genes: contig_1_38760_37165 or contig_2_708252_709670 or contig_2_866264_867715 or contig_3_343705_345117 or contig_4_751444_749849 or contig_4_1415080_1414658

4. Hexanoyl-[acyl-carrier protein]:oxoacyl- and enoyl-reducing and thioester-hydrolysing), EC 2.3.1.86, 2.3.1.85
   H+ + NADPH + (2E)-Hexenoyl-[acp] -> NADP + Hexanoyl-ACP  (cytosol)
   Genes: contig_1_38760_37165 or contig_2_708252_709670 or contig_2_866264_867715 or contig_3_343705_345117 or contig_4_751456_749855 or contig_4_18265_17351

5. hexanoyl-[acyl-carrier protein]:malonyl-[acyl-carrier-protein] C-acyltransferase (decarboxylating), EC 2.3.1.85, 2.3.1.86
   H+ + Hexanoyl-ACP + Malonyl-acyl-carrierprotein- -> CO2 + 3-oxooctanoyl-acp + ACP  (cytosol)
   Genes: contig_1_38760_37165 or contig_2_708252_709670 or contig_2_866264_867715 or contig_3_343705_345117 or contig_4_751444_749849 or contig_4_15291_14071 or contig_4_19267_18299

6. (3R)-3-Hydroxyoctanoyl-[acyl-carrier-protein]:NADP+ oxidoreductase, EC 2.3.1.85, 2.3.1.86
   NADP + (R)-3-Hydroxyoctanoyl-[acyl-carrier protein] <-> H+ + NADPH + 3-oxooctanoyl-acp  (cytosol)
   Genes: contig_1_38760_37165 or contig_2_708252_709670 or contig_2_866264_867715 or contig_3_343705_345117 or contig_4_751444_749849 or contig_4_16378_15635

7. (3R)-3-Hydroxypalmitoyl-[acyl-carrier-protein] hydro-lyase, EC 2.3.1.85, 2.3.1.86
   R-3-hydroxypalmitoyl-acyl-carrierprotein- <-> H2O + (2E)-Hexadecenoyl-[acp]  (cytosol)
   Genes: contig_1_38760_37165 or contig_2_708252_709670 or contig_2_866264_867715 or contig_3_343705_345117 or contig_4_751444_749849 or contig_4_1415080_1414658

8. trans hexadecenoyl-[acp] reductase (NADPH, B-specific), EC 1.3.1.10, 1.3.1.104, 1.3.1.39
   H+ + NADPH + (2E)-Hexadecenoyl-[acp] <-> NADP + Palmitoyl-ACP  (cytosol)
   Genes: contig_4_18265_17351

9. 3-oxoacyl-[acyl-carrier-protein] synthase (n-C18:0), EC 2.3.1.179, 2.3.1.41
   H+ + Malonyl-acyl-carrierprotein- + Palmitoyl-ACP -> CO2 + ACP + 3-Oxooctadecanoyl-[acyl-carrier protein]  (cytosol)
   Genes: contig_4_15291_14071

10. 3-oxoacyl-[acyl-carrier-protein] reductase (n-C18:0), EC 1.1.1.100
   H+ + NADPH + 3-Oxooctadecanoyl-[acyl-carrier protein] <-> NADP + R-3-Hydroxyoctadecanoyl-acyl-carrierprotein-  (cytosol)
   Genes: contig_4_16378_15635

11. 3-hydroxyacyl-[acyl-carrier-protein] dehydratase (n-C18:0), EC 4.2.1.59, 4.2.1.58, 4.2.1.60, 4.2.1.61
   R-3-Hydroxyoctadecanoyl-acyl-carrierprotein- -> H2O + trans-octadec-2-enoyl-[acyl-carrier protein]  (cytosol)
   Genes: contig_4_1415080_1414658

12. (3R)-3-Hydroxybutanoyl-[acyl-carrier-protein] hydro-lyase, EC 2.3.1.85, 2.3.1.86
   (R)-3-Hydroxyoctanoyl-[acyl-carrier protein] -> H2O + (2E)-Octenoyl-[acp]  (cytosol)
   Genes: contig_1_38760_37165 or contig_2_708252_709670 or contig_2_866264_867715 or contig_3_343705_345117 or contig_4_751444_749849 or contig_4_1415080_1414658

13. Octanoyl-[acyl-carrier protein]:malonyl-CoA C-acyltransferase(decarboxylating, oxoacyl- and enoyl-reducing and thioester-hydrolysing), EC 2.3.1.86, 2.3.1.85
   H+ + NADPH + (2E)-Octenoyl-[acp] -> NADP + Octanoyl-ACP  (cytosol)
   Genes: contig_1_38760_37165 or contig_2_708252_709670 or contig_2_866264_867715 or contig_3_343705_345117 or contig_4_751456_749855 or contig_4_18265_17351

14. Octanoyl-[acyl-carrier protein]:malonyl-[acyl-carrier-protein] C-acyltransferase (decarboxylating), EC 2.3.1.85, 2.3.1.86
   H+ + Octanoyl-ACP + Malonyl-acyl-carrierprotein- -> CO2 + 3-oxodecanoyl-acp + ACP  (cytosol)
   Genes: contig_1_38760_37165 or contig_2_708252_709670 or contig_2_866264_867715 or contig_3_343705_345117 or contig_4_751444_749849 or contig_4_15291_14071 or contig_4_19267_18299

15. (3R)-3-Hydroxydecanoyl-[acyl-carrier-protein]:NADP+ oxidoreductase, EC 2.3.1.85, 2.3.1.86
   H+ + NADPH + 3-oxodecanoyl-acp -> NADP + (R)-3-Hydroxydecanoyl-[acyl-carrier protein]  (cytosol)
   Genes: contig_1_38760_37165 or contig_2_708252_709670 or contig_2_866264_867715 or contig_3_343705_345117 or contig_4_751444_749849 or contig_4_16378_15635

16. (3R)-3-Hydroxybutanoyl-[acyl-carrier-protein] hydro-lyase, EC 2.3.1.85, 2.3.1.86
   (R)-3-Hydroxydecanoyl-[acyl-carrier protein] <-> H2O + (2E)-Decenoyl-[acp]  (cytosol)
   Genes: contig_1_38760_37165 or contig_2_708252_709670 or contig_2_866264_867715 or contig_3_343705_345117 or contig_4_751444_749849 or contig_4_1415080_1414658

17. fatty-acyl-ACP hydrolase, EC 3.1.2.14
   H2O + Octanoyl-ACP -> H+ + ACP + octanoate  (cytosol)

18. (3R)-3-Hydroxypalmitoyl-[acyl-carrier-protein] hydro-lyase, EC 2.3.1.85, 2.3.1.86
   HMA <-> H2O + (2E)-Tetradecenoyl-[acp]  (cytosol)
   Genes: contig_1_38760_37165 or contig_2_708252_709670 or contig_2_866264_867715 or contig_3_343705_345117 or contig_4_751444_749849 or contig_4_1415080_1414658

19. (3R)-3-Hydroxypalmitoyl-[acyl-carrier-protein]:NADP+ oxidoreductase, EC 2.3.1.85, 2.3.1.86
   NADP + R-3-hydroxypalmitoyl-acyl-carrierprotein- <-> H+ + NADPH + 3-oxohexadecanoyl-acp  (cytosol)
   Genes: contig_1_38760_37165 or contig_2_708252_709670 or contig_2_866264_867715 or contig_3_343705_345117 or contig_4_751444_749849 or contig_4_16378_15635

20. (3R)-3-Hydroxyhexanoyl-[acyl-carrier-protein]:NADP+ oxidoreductase, EC 2.3.1.85, 2.3.1.86
   NADP + D-3-Hydroxyhexanoyl-[acp] <-> H+ + NADPH + 3-Oxohexanoyl-[acp]  (cytosol)
   Genes: contig_1_38760_37165 or contig_2_708252_709670 or contig_2_866264_867715 or contig_3_343705_345117 or contig_4_751444_749849 or contig_4_16378_15635

21. (3R)-3-Hydroxybutanoyl-[acyl-carrier protein]:NADP+ oxidoreductase, EC 2.3.1.85, 2.3.1.86
   NADP + (R)-3-Hydroxybutanoyl-[acyl-carrier protein] <-> H+ + NADPH + Acetoacetyl-ACP  (cytosol)
   Genes: contig_1_38760_37165 or contig_2_708252_709670 or contig_2_866264_867715 or contig_3_343705_345117 or contig_4_751444_749849 or contig_4_16378_15635

22. (3R)-3-Hydroxydodecanoyl-[acyl-carrier-protein]:NADP+ oxidoreductase, EC 2.3.1.85, 2.3.1.86
   NADP + D-3-Hydroxydodecanoyl-[acp] <-> H+ + NADPH + 3-oxododecanoyl-acp  (cytosol)
   Genes: contig_1_38760_37165 or contig_2_708252_709670 or contig_2_866264_867715 or contig_3_343705_345117 or contig_4_751444_749849 or contig_4_16378_15635

23. (3R)-3-Hydroxytetradecanoyl-[acyl-carrier-protein]:NADP+ oxidoreductase, EC 2.3.1.85, 2.3.1.86
   NADP + HMA <-> H+ + NADPH + 3-oxotetradecanoyl-acp  (cytosol)
   Genes: contig_1_38760_37165 or contig_2_708252_709670 or contig_2_866264_867715 or contig_3_343705_345117 or contig_4_751444_749849 or contig_4_16378_15635

24. Tetradecanoyl-[acyl-carrier protein]:malonyl-[acyl-carrier-protein] C-acyltransferase (decarboxylating), EC 2.3.1.85, 2.3.1.86
   H+ + Myristoyl-ACP + Malonyl-acyl-carrierprotein- -> CO2 + 3-oxohexadecanoyl-acp + ACP  (cytosol)
   Genes: contig_1_38760_37165 or contig_2_708252_709670 or contig_2_866264_867715 or contig_3_343705_345117 or contig_4_751444_749849 or contig_4_15291_14071 or contig_4_19267_18299

25. butyryl-[acyl-carrier protein]:malonyl-[acyl-carrier-protein] C-acyltransferase (decarboxylating), EC 2.3.1.85, 2.3.1.86
   H+ + Butyryl-ACP + Malonyl-acyl-carrierprotein- -> CO2 + 3-Oxohexanoyl-[acp] + ACP  (cytosol)
   Genes: contig_1_38760_37165 or contig_2_708252_709670 or contig_2_866264_867715 or contig_3_343705_345117 or contig_4_751444_749849 or contig_4_15291_14071 or contig_4_19267_18299

26. Decanoyl-[acyl-carrier protein]:malonyl-[acyl-carrier-protein] C-acyltransferase (decarboxylating), EC 2.3.1.85, 2.3.1.86
   H+ + Decanoyl-ACP + Malonyl-acyl-carrierprotein- -> CO2 + 3-oxododecanoyl-acp + ACP  (cytosol)
   Genes: contig_1_38760_37165 or contig_2_708252_709670 or contig_2_866264_867715 or contig_3_343705_345117 or contig_4_751444_749849 or contig_4_15291_14071 or contig_4_19267_18299

27. Dodecanoyl-[acyl-carrier protein]: malonyl-CoA C-acyltransferase(decarboxylating, oxoacyl- and enoyl-reducing and thioester-hydrolysing), EC 2.3.1.86, 2.3.1.85
   H+ + NADPH + (2E)-Dodecenoyl-[acp] -> NADP + Dodecanoyl-ACP  (cytosol)
   Genes: contig_1_38760_37165 or contig_2_708252_709670 or contig_2_866264_867715 or contig_3_343705_345117 or contig_4_751456_749855 or contig_4_18265_17351

28. dodecanoyl-[acyl-carrier-protein]:malonyl-[acyl-carrier-protein] C-acyltransferase (decarboxylating), EC 2.3.1.85, 2.3.1.86
   H+ + Dodecanoyl-ACP + Malonyl-acyl-carrierprotein- -> CO2 + 3-oxotetradecanoyl-acp + ACP  (cytosol)
   Genes: contig_1_38760_37165 or contig_2_708252_709670 or contig_2_866264_867715 or contig_3_343705_345117 or contig_4_751444_749849 or contig_4_15291_14071 or contig_4_19267_18299

29. Dodecanoyl-[acyl-carrier-protein] hydrolase, EC 3.1.2.21
   H2O + Dodecanoyl-ACP -> H+ + ACP + ddca  (cytosol)
   Genes: contig_2_277921_275834 or contig_4_418938_416581

30. Acyl-[acyl-carrier protein]:NADP+ oxidoreductase (A-specific), EC 1.3.1.10, 1.3.1.104, 1.3.1.39
   H+ + NADPH + trans-2,3-Dehydroacyl-[acyl-carrier protein] -> NADP + Acyl-[acyl-carrier protein]  (cytosol)
   Genes: contig_4_18265_17351

31. (3R)-3-Hydroxypalmitoyl-[acyl-carrier protein] hydro-lyase, EC 4.2.1.59, 4.2.1.58, 4.2.1.60, 4.2.1.61
   R-3-hydroxypalmitoyl-acyl-carrierprotein- <-> H2O + 2-Hexadecenoyl-[acyl-carrier protein]  (cytosol)
   Genes: contig_4_1415080_1414658

32. 3-oxoacyl-[acyl-carrier-protein] synthase (n-C12:1), EC 2.3.1.179, 2.3.1.41
   H+ + Malonyl-acyl-carrierprotein- + cis-dec-3-enoyl-[acyl-carrier protein] -> CO2 + ACP + 3-oxo-cis-dodec-5-enoyl-[acyl-carrier protein]  (cytosol)
   Genes: contig_4_15291_14071

33. 3-oxoacyl-[acyl-carrier-protein] reductase (n-C12:1), EC 1.1.1.100
   H+ + NADPH + 3-oxo-cis-dodec-5-enoyl-[acyl-carrier protein] <-> NADP + (R)-3-hydroxy-cis-dodec-5-enoyl-[acyl-carrier protein]  (cytosol)
   Genes: contig_4_16378_15635

34. 3-hydroxyacyl-[acyl-carrier-protein] dehydratase (n-C12:1), EC 4.2.1.59, 4.2.1.58, 4.2.1.60, 4.2.1.61
   (R)-3-hydroxy-cis-dodec-5-enoyl-[acyl-carrier protein] -> H2O + trans-3-cis-5-dodecenoyl-[acyl-carrier protein]  (cytosol)
   Genes: contig_4_1415080_1414658

35. 3-oxoacyl-[acyl-carrier-protein] synthase (n-C14:1), EC 2.3.1.179, 2.3.1.41
   H+ + Malonyl-acyl-carrierprotein- + cis-dodec-5-enoyl-[acyl-carrier protein] -> CO2 + ACP + 3-oxo-cis-myristol-7-eoyl-[acyl-carrier protein]  (cytosol)
   Genes: contig_4_15291_14071

36. 3-oxoacyl-[acyl-carrier-protein] reductase (n-C14:1), EC 1.1.1.100
   H+ + NADPH + 3-oxo-cis-myristol-7-eoyl-[acyl-carrier protein] <-> NADP + (R)-3-hydroxy-cis-myristol-7-eoyl-[acyl-carrier protein]  (cytosol)
   Genes: contig_4_16378_15635

37. 3-hydroxyacyl-[acyl-carrier-protein] dehydratase (n-C14:1), EC 4.2.1.59, 4.2.1.58, 4.2.1.60, 4.2.1.61
   (R)-3-hydroxy-cis-myristol-7-eoyl-[acyl-carrier protein] -> H2O + trans-3-cis-7-myristoleoyl-[acyl-carrier protein]  (cytosol)
   Genes: contig_4_1415080_1414658

38. 3-oxoacyl-[acyl-carrier-protein] synthase (n-C16:1), EC 2.3.1.179, 2.3.1.41
   H+ + Malonyl-acyl-carrierprotein- + Tetradecenoyl-ACP -> CO2 + ACP + 3-oxo-cis-palm-9-eoyl-[acyl-carrier protein]  (cytosol)
   Genes: contig_4_15291_14071

39. 3-oxoacyl-[acyl-carrier-protein] reductase (n-C16:1), EC 1.1.1.100
   H+ + NADPH + 3-oxo-cis-palm-9-eoyl-[acyl-carrier protein] <-> NADP + (R)-3-hydroxy-cis-palm-9-eoyl-[acyl-carrier protein]  (cytosol)
   Genes: contig_4_16378_15635

40. 3-hydroxyacyl-[acyl-carrier-protein] dehydratase (n-C16:1), EC 4.2.1.59, 4.2.1.58, 4.2.1.60, 4.2.1.61
   (R)-3-hydroxy-cis-palm-9-eoyl-[acyl-carrier protein] -> H2O + trans-3-cis-9-palmitoleoyl-[acyl-carrier protein]  (cytosol)
   Genes: contig_4_1415080_1414658

41. 3-oxoacyl-[acyl-carrier-protein] synthase (n-C18:1), EC 2.3.1.179, 2.3.1.41
   H+ + Malonyl-acyl-carrierprotein- + Hexadecenoyl-ACP -> CO2 + ACP + 3-oxo-cis-vacc-11-enoyl-[acyl-carrier protein]  (cytosol)
   Genes: contig_4_15291_14071

42. 3-oxoacyl-[acyl-carrier-protein] reductase (n-C18:1), EC 1.1.1.100
   H+ + NADPH + 3-oxo-cis-vacc-11-enoyl-[acyl-carrier protein] <-> NADP + (R)-3-hydroxy-cis-vacc-11-enoyl-[acyl-carrier protein]  (cytosol)
   Genes: contig_4_16378_15635

43. 3-hydroxyacyl-[acyl-carrier-protein] dehydratase (n-C18:1), EC 4.2.1.59, 4.2.1.58, 4.2.1.60, 4.2.1.61
   (R)-3-hydroxy-cis-vacc-11-enoyl-[acyl-carrier protein] -> H2O + trans-3-cis-11-vacceoyl-[acyl-carrier protein]  (cytosol)
   Genes: contig_4_1415080_1414658

44. fatty-acyl-ACP hydrolase, EC 3.1.2.14
   H2O + Decanoyl-ACP -> H+ + ACP + Decanoate  (cytosol)

45. fatty-acyl-ACP hydrolase, EC 3.1.2.14
   H2O + Myristoyl-ACP -> H+ + ACP + Myristic acid  (cytosol)

46. fatty-acyl-ACP hydrolase, EC 3.1.2.14
   H2O + Octadecanoyl-ACP -> H+ + ACP + ocdca  (cytosol)

47. b-ketoacyl synthetase (Iso-C14:0), EC 2.3.1.179, 2.3.1.41
   12 H+ + 8 NADPH + 4 Malonyl-acyl-carrierprotein- + Iso-C6:0 ACP -> 4 H2O + 4 CO2 + 8 NADP + 4 ACP + Iso-C14:0 ACP  (cytosol)
   Genes: contig_4_15291_14071

48. b-ketoacyl synthetase (Iso-C15:0), EC 2.3.1.179, 2.3.1.41
   12 H+ + 8 NADPH + 4 Malonyl-acyl-carrierprotein- + Iso-C7:0 ACP -> 4 H2O + 4 CO2 + 8 NADP + 4 ACP + iso-C15:0 ACP  (cytosol)
   Genes: contig_4_15291_14071

49. b-ketoacyl synthetase (C15:0), EC 2.3.1.179, 2.3.1.41
   15 H+ + 10 NADPH + 5 Malonyl-acyl-carrierprotein- + Fatty Acid (n-C5:0 ACP) -> 5 H2O + 5 CO2 + 10 NADP + 5 ACP + pentadecanoyl-ACP (n-C15:0ACP)  (cytosol)
   Genes: contig_4_15291_14071

50. b-ketoacyl synthetase (Iso-C16:0), EC 2.3.1.179, 2.3.1.41
   15 H+ + 10 NADPH + 5 Malonyl-acyl-carrierprotein- + Iso-C6:0 ACP -> 5 H2O + 5 CO2 + 10 NADP + 5 ACP + Iso-C16:0 ACP  (cytosol)
   Genes: contig_4_15291_14071

51. b-ketoacyl synthetase (C17:0), EC 2.3.1.179, 2.3.1.41
   18 H+ + 12 NADPH + 6 Malonyl-acyl-carrierprotein- + Fatty Acid (n-C5:0 ACP) -> 6 H2O + 6 CO2 + 12 NADP + 6 ACP + heptadecanoyl-ACP (n-C17:0ACP)  (cytosol)
   Genes: contig_4_15291_14071

52. MALONYL-ACPDECARBOX-RXN, EC 2.3.1.179, 2.3.1.41
   H+ + Malonyl-acyl-carrierprotein- -> CO2 + Acetyl-ACP  (cytosol)
   Genes: contig_4_15291_14071

53. Acyl-[acyl-carrier-protein]:malonyl-[acyl-carrier-protein] C-acyltransferase (decarboxylating), EC 2.3.1.85, 2.3.1.86
   H+ + Malonyl-acyl-carrierprotein- + Acetyl-ACP -> CO2 + Acetoacetyl-ACP + ACP  (cytosol)
   Genes: contig_1_38760_37165 or contig_2_708252_709670 or contig_2_866264_867715 or contig_3_343705_345117 or contig_4_751444_749849 or contig_4_15291_14071 or contig_4_19267_18299

54. RXN-9548, EC 3.1.2.14
   H2O + Stearoyl-[acyl-carrier protein] -> H+ + ACP + ocdca  (cytosol)

Genes: contig_4_1415080_1414658, contig_1_38760_37165, contig_2_708252_709670, contig_2_866264_867715, contig_3_343705_345117, contig_4_751444_749849, contig_4_16378_15635, contig_4_15291_14071, contig_4_19267_18299, contig_4_751456_749855, contig_4_18265_17351, contig_2_277921_275834, contig_4_418938_416581

Subsystem: tetradecanoate biosynthesis (mitochondria)